Fatty acid synthesis in Escherichia coli B088
Subsystem of AGORA2 Escherichia coli B088, a genome-scale metabolic model of Escherichia coli B088, version 2.01. It holds 132 reactions and 11 genes.

reaction | equation | compartment | EC | gene rule | PMID
EAR10M11x: 10-methyl-trans-undec-2-enoyl-ACPNAD+ oxidoreductase (A-specific) | 10-methyl-trans-undec-2-enoyl-ACP + proton + Nicotinamide adenine dinucleotide - reduced → 10-methyl-undecanoyl-ACP + Nicotinamide adenine dinucleotide | cytosol | 1.3.1.9 | ECCG_RS15825 | -
3OAS10M11: 10-methyl-undecanoyl-ACPmalonyl-[acyl-carrier-protein] C-acyltransferase (decarboxylating) | 10-methyl-undecanoyl-ACP + proton + Malonyl-[acyl-carrier protein] → 12-methyl-3-oxo-tridecanoyl-ACP + acyl carrier protein + Carbon dioxide | cytosol | 2.3.1.41 | ECCG_RS17105 and ECCG_RS17125 | -
3OAR12M13: 12-methyl-3-oxo-tridecanoyl-ACPNADP+ oxidoreductase | 12-methyl-3-oxo-tridecanoyl-ACP + proton + Nicotinamide adenine dinucleotide phosphate - reduced ⇌ 12-methyl-3-hydroxy-tridecanoyl-ACP + Nicotinamide adenine dinucleotide phosphate | cytosol | 1.1.1.100 | ECCG_RS17115 | -
FAS140ACPrev: Fatty-acyl-ACP synthase (n-C14:0ACP), reversed | acyl carrier protein + Carbon dioxide + Water + Myristoyl-ACP (n-C14:0ACP) + 2 Nicotinamide adenine dinucleotide phosphate → Dodecanoyl-ACP (n-C12:0ACP) + 3 proton + Malonyl-[acyl-carrier protein] + 2 Nicotinamide adenine dinucleotide phosphate - reduced | cytosol | - | - | -
3OAS140: 3-oxoacyl-[acyl-carrier-protein] synthase (n-C14:0) | Dodecanoyl-ACP (n-C12:0ACP) + proton + Malonyl-[acyl-carrier protein] → 3-Oxotetradecanoyl-[acyl-carrier protein] + acyl carrier protein + Carbon dioxide | cytosol | 2.3.1.41 | (ECCG_RS17105 and ECCG_RS17125) or ECCG_RS10915 | -
3OAR140: 3-oxoacyl-[acyl-carrier-protein] reductase (n-C14:0) | 3-Oxotetradecanoyl-[acyl-carrier protein] + proton + Nicotinamide adenine dinucleotide phosphate - reduced ⇌ (R)-3-Hydroxytetradecanoyl-[acyl-carrier protein] + Nicotinamide adenine dinucleotide phosphate | cytosol | 1.1.1.100 | ECCG_RS17115 | -
3HAD140: 3-hydroxyacyl-[acyl-carrier-protein] dehydratase (n-C14:0) | (R)-3-Hydroxytetradecanoyl-[acyl-carrier protein] → Water + trans-Tetradec-2-enoyl-[acyl-carrier protein] | cytosol | 4.2.1.59 | - | -
EAR140x: enoyl-[acyl-carrier-protein] reductase (NADH) (n-C14:0) | proton + Nicotinamide adenine dinucleotide - reduced + trans-Tetradec-2-enoyl-[acyl-carrier protein] → Myristoyl-ACP (n-C14:0ACP) + Nicotinamide adenine dinucleotide | cytosol | 1.3.1.9 | ECCG_RS15825 | -
3OAS160: 3-oxoacyl-[acyl-carrier-protein] synthase (n-C16:0) | proton + Malonyl-[acyl-carrier protein] + Myristoyl-ACP (n-C14:0ACP) → 3-Oxohexadecanoyl-[acyl-carrier protein] + acyl carrier protein + Carbon dioxide | cytosol | 2.3.1.41 | (ECCG_RS17105 and ECCG_RS17125) or ECCG_RS10915 | -
3OAR160: 3-oxoacyl-[acyl-carrier-protein] reductase (n-C16:0) | 3-Oxohexadecanoyl-[acyl-carrier protein] + proton + Nicotinamide adenine dinucleotide phosphate - reduced ⇌ R-3-hydroxypalmitoyl-[acyl-carrier protein] + Nicotinamide adenine dinucleotide phosphate | cytosol | 1.1.1.100 | ECCG_RS17115 | -
3HAD160: 3-hydroxyacyl-[acyl-carrier-protein] dehydratase (n-C16:0) | R-3-hydroxypalmitoyl-[acyl-carrier protein] → Water + trans-Hexadec-2-enoyl-[acyl-carrier protein] | cytosol | 4.2.1.59 | - | -
EAR160x: enoyl-[acyl-carrier-protein] reductase (NADH) (n-C16:0) | proton + Nicotinamide adenine dinucleotide - reduced + trans-Hexadec-2-enoyl-[acyl-carrier protein] → Nicotinamide adenine dinucleotide + Palmitoyl-ACP (n-C16:0ACP) | cytosol | 1.3.1.9 | ECCG_RS15825 | -
3OAS180: 3-oxoacyl-[acyl-carrier-protein] synthase (n-C18:0) | proton + Malonyl-[acyl-carrier protein] + Palmitoyl-ACP (n-C16:0ACP) → 3-Oxooctadecanoyl-[acyl-carrier protein] + acyl carrier protein + Carbon dioxide | cytosol | 2.3.1.41 | ECCG_RS17125 and ECCG_RS17105 | -
3OAR180: 3-oxoacyl-[acyl-carrier-protein] reductase (n-C18:0) | 3-Oxooctadecanoyl-[acyl-carrier protein] + proton + Nicotinamide adenine dinucleotide phosphate - reduced ⇌ (R)-3-Hydroxyoctadecanoyl-[acyl-carrier protein] + Nicotinamide adenine dinucleotide phosphate | cytosol | 1.1.1.100 | ECCG_RS17115 | -
3HAD180: 3-hydroxyacyl-[acyl-carrier-protein] dehydratase (n-C18:0) | (R)-3-Hydroxyoctadecanoyl-[acyl-carrier protein] → Water + trans-octadec-2-enoyl-[acyl-carrier protein] | cytosol | 4.2.1.59 | - | -
EAR180x: enoyl-[acyl-carrier-protein] reductase (NADH) (n-C18:0) | proton + Nicotinamide adenine dinucleotide - reduced + trans-octadec-2-enoyl-[acyl-carrier protein] → Nicotinamide adenine dinucleotide + Octadecanoyl-ACP (n-C18:0ACP) | cytosol | 1.3.1.9 | ECCG_RS15825 | -
3OAS100: 3-oxoacyl-[acyl-carrier-protein] synthase (n-C10:0) | proton + Malonyl-[acyl-carrier protein] + Octanoyl-ACP (n-C8:0ACP) → 3-Oxodecanoyl-[acyl-carrier protein] + acyl carrier protein + Carbon dioxide | cytosol | 2.3.1.41 | (ECCG_RS17105 and ECCG_RS17125) or ECCG_RS10915 | -
3OAR100: 3-oxoacyl-[acyl-carrier-protein] reductase (n-C10:0) | 3-Oxodecanoyl-[acyl-carrier protein] + proton + Nicotinamide adenine dinucleotide phosphate - reduced ⇌ (R)-3-Hydroxydecanoyl-[acyl-carrier protein] + Nicotinamide adenine dinucleotide phosphate | cytosol | 1.1.1.100 | ECCG_RS17115 | -
3HAD100: 3-hydroxyacyl-[acyl-carrier-protein] dehydratase (n-C10:0) | (R)-3-Hydroxydecanoyl-[acyl-carrier protein] → Water + trans-Dec-2-enoyl-[acyl-carrier protein] | cytosol | 4.2.1.59 | - | -
EAR100x: enoyl-[acyl-carrier-protein] reductase (NADH) (n-C10:0) | proton + Nicotinamide adenine dinucleotide - reduced + trans-Dec-2-enoyl-[acyl-carrier protein] → Decanoyl-ACP (n-C10:0ACP) + Nicotinamide adenine dinucleotide | cytosol | 1.3.1.9 | ECCG_RS15825 | -
3OAS120: 3-oxoacyl-[acyl-carrier-protein] synthase (n-C12:0) | Decanoyl-ACP (n-C10:0ACP) + proton + Malonyl-[acyl-carrier protein] → 3-Oxododecanoyl-[acyl-carrier protein] + acyl carrier protein + Carbon dioxide | cytosol | 2.3.1.41 | (ECCG_RS17105 and ECCG_RS17125) or ECCG_RS10915 | -
3OAR120: 3-oxoacyl-[acyl-carrier-protein] reductase (n-C12:0) | 3-Oxododecanoyl-[acyl-carrier protein] + proton + Nicotinamide adenine dinucleotide phosphate - reduced ⇌ (R)-3-Hydroxydodecanoyl-[acyl-carrier protein] + Nicotinamide adenine dinucleotide phosphate | cytosol | 1.1.1.100 | ECCG_RS17115 | -
3HAD120: 3-hydroxyacyl-[acyl-carrier-protein] dehydratase (n-C12:0) | (R)-3-Hydroxydodecanoyl-[acyl-carrier protein] → Water + trans-Dodec-2-enoyl-[acyl-carrier protein] | cytosol | 4.2.1.59 | - | -
EAR120x: enoyl-[acyl-carrier-protein] reductase (NADH) (n-C12:0) | proton + Nicotinamide adenine dinucleotide - reduced + trans-Dodec-2-enoyl-[acyl-carrier protein] → Dodecanoyl-ACP (n-C12:0ACP) + Nicotinamide adenine dinucleotide | cytosol | 1.3.1.9 | ECCG_RS15825 | -
3OAS10M12: 10-methyl-dodecanoyl-ACPmalonyl-[acyl-carrier-protein] C-acyltransferase (decarboxylating) | 10-methyl-dodecanoyl-ACP + proton + Malonyl-[acyl-carrier protein] → 12-methyl-3-oxo-tetra-decanoyl-ACP + acyl carrier protein + Carbon dioxide | cytosol | 2.3.1.41 | ECCG_RS17125 and ECCG_RS17105 | -
3OAR12M14: 12-methyl-3-oxo-tetra-decanoyl-ACPNADP+ oxidoreductase | 12-methyl-3-oxo-tetra-decanoyl-ACP + proton + Nicotinamide adenine dinucleotide phosphate - reduced ⇌ 12-methyl-3-hydroxy-tetra-decanoyl-ACP + Nicotinamide adenine dinucleotide phosphate | cytosol | 1.1.1.100 | ECCG_RS17115 | -
3HAD12M14: 12-methyl-3-hydroxy-tetra-decanoyl-ACP hydro-lyase | 12-methyl-3-hydroxy-tetra-decanoyl-ACP → 12-methyl-trans-tetra-dec-2-enoyl-ACP + Water | cytosol | 4.2.1.59 | - | -
EAR12M14x: 12-methyl-trans-tetra-dec-2-enoyl-ACPNAD+ oxidoreductase (A-specific) | 12-methyl-trans-tetra-dec-2-enoyl-ACP + proton + Nicotinamide adenine dinucleotide - reduced → 12-methyl-tetra-decanoyl-ACP + Nicotinamide adenine dinucleotide | cytosol | 1.3.1.9 | ECCG_RS15825 | -
3OAS12M14: 12-methyl-tetra-decanoyl-ACPmalonyl-[acyl-carrier-protein] C-acyltransferase (decarboxylating) | 12-methyl-tetra-decanoyl-ACP + proton + Malonyl-[acyl-carrier protein] → 14-methyl-3-oxo-hexa-decanoyl-ACP + acyl carrier protein + Carbon dioxide | cytosol | 2.3.1.41 | ECCG_RS17125 and ECCG_RS17105 | -
3OAR14M16: 14-methyl-3-oxo-hexa-decanoyl-ACPNADP+ oxidoreductase | 14-methyl-3-oxo-hexa-decanoyl-ACP + proton + Nicotinamide adenine dinucleotide phosphate - reduced ⇌ 14-methyl-3-hydroxy-hexa-decanoyl-ACP + Nicotinamide adenine dinucleotide phosphate | cytosol | 1.1.1.100 | ECCG_RS17115 | -
3HAD14M16: 14-methyl-3-hydroxy-hexa-decanoyl-ACP hydro-lyase | 14-methyl-3-hydroxy-hexa-decanoyl-ACP → 14-methyl-trans-hexa-dec-2-enoyl-ACP + Water | cytosol | 4.2.1.59 | - | -
EAR14M16x: 14-methyl-trans-hexa-dec-2-enoyl-ACPNAD+ oxidoreductase (A-specific) | 14-methyl-trans-hexa-dec-2-enoyl-ACP + proton + Nicotinamide adenine dinucleotide - reduced → 14-methyl-hexa-decanoyl-ACP + Nicotinamide adenine dinucleotide | cytosol | 1.3.1.9 | ECCG_RS15825 | -
3OAS11M12: 11-methyl-dodecanoyl-ACPmalonyl-[acyl-carrier-protein] C-acyltransferase (decarboxylating) | 11-methyl-dodecanoyl-ACP + proton + Malonyl-[acyl-carrier protein] → 13-methyl-3-oxo-tetra-decanoyl-ACP + acyl carrier protein + Carbon dioxide | cytosol | 2.3.1.41 | ECCG_RS17125 and ECCG_RS17105 | -
3OAR13M14: 13-methyl-3-oxo-tetra-decanoyl-ACPNADP+ oxidoreductase | 13-methyl-3-oxo-tetra-decanoyl-ACP + proton + Nicotinamide adenine dinucleotide phosphate - reduced ⇌ 13-methyl-3-hydroxy-tetra-decanoyl-ACP + Nicotinamide adenine dinucleotide phosphate | cytosol | 1.1.1.100 | ECCG_RS17115 | -
3HAD13M14: 13-methyl-3-hydroxy-tetra-decanoyl-ACP hydro-lyase | 13-methyl-3-hydroxy-tetra-decanoyl-ACP → 13-methyl-trans-tetra-dec-2-enoyl-ACP + Water | cytosol | 4.2.1.59 | - | -
EAR13M14x: 13-methyl-trans-tetra-dec-2-enoyl-ACPNAD+ oxidoreductase (A-specific) | 13-methyl-trans-tetra-dec-2-enoyl-ACP + proton + Nicotinamide adenine dinucleotide - reduced → 13-methyl-tetra-decanoyl-ACP + Nicotinamide adenine dinucleotide | cytosol | 1.3.1.9 | ECCG_RS15825 | -
3OAS13M14: 13-methyl-tetra-decanoyl-ACPmalonyl-[acyl-carrier-protein] C-acyltransferase (decarboxylating) | 13-methyl-tetra-decanoyl-ACP + proton + Malonyl-[acyl-carrier protein] → 15-methyl-3-oxo-hexa-decanoyl-ACP + acyl carrier protein + Carbon dioxide | cytosol | 2.3.1.41 | ECCG_RS17105 and ECCG_RS17125 | -
3OAR15M16: 15-methyl-3-oxo-hexa-decanoyl-ACPNADP+ oxidoreductase | 15-methyl-3-oxo-hexa-decanoyl-ACP + proton + Nicotinamide adenine dinucleotide phosphate - reduced ⇌ 15-methyl-3-hydroxy-hexa-decanoyl-ACP + Nicotinamide adenine dinucleotide phosphate | cytosol | 1.1.1.100 | ECCG_RS17115 | -
3HAD15M16: 15-methyl-3-hydroxy-hexa-decanoyl-ACP hydro-lyase | 15-methyl-3-hydroxy-hexa-decanoyl-ACP → 15-methyl-trans-hexa-dec-2-enoyl-ACP + Water | cytosol | 4.2.1.59 | - | -
EAR15M16x: 15-methyl-trans-hexa-dec-2-enoyl-ACPNAD+ oxidoreductase (A-specific) | 15-methyl-trans-hexa-dec-2-enoyl-ACP + proton + Nicotinamide adenine dinucleotide - reduced → 15-methyl-hexa-decanoyl-ACP + Nicotinamide adenine dinucleotide | cytosol | 1.3.1.9 | ECCG_RS15825 | -
3OAS12M13: 12-methyl-tridecanoyl-ACPmalonyl-[acyl-carrier-protein] C-acyltransferase (decarboxylating) | 12-methyl-tridecanoyl-ACP + proton + Malonyl-[acyl-carrier protein] → 14-methyl-3-oxo-pentadecanoyl-ACP + acyl carrier protein + Carbon dioxide | cytosol | 2.3.1.41 | ECCG_RS17105 and ECCG_RS17125 | -
3OAR14M15: 14-methyl-3-oxo-pentadecanoyl-ACPNADP+ oxidoreductase | 14-methyl-3-oxo-pentadecanoyl-ACP + proton + Nicotinamide adenine dinucleotide phosphate - reduced ⇌ 14-methyl-3-hydroxy-pentadecanoyl-ACP + Nicotinamide adenine dinucleotide phosphate | cytosol | 1.1.1.100 | ECCG_RS17115 | -
3OAS2M3: 2-methylpropionyl-ACPmalonyl-[acyl-carrier-protein] C-acyltransferase (decarboxylating) | 2-methylpropionyl-ACP,isobutyryl-ACP + proton + Malonyl-[acyl-carrier protein] → 4-methyl-3-oxo-pentanoyl-ACP + acyl carrier protein + Carbon dioxide | cytosol | 2.3.1.41 | ECCG_RS17105 and ECCG_RS17125 | -
3OAR4M5: 4-methyl-3-oxo-pentanoyl-ACPNADP+ oxidoreductase | 4-methyl-3-oxo-pentanoyl-ACP + proton + Nicotinamide adenine dinucleotide phosphate - reduced ⇌ 4-methyl-3-hydroxy-pentanoyl-ACP + Nicotinamide adenine dinucleotide phosphate | cytosol | 1.1.1.100 | ECCG_RS17115 | -
3OAS3M4: 3-methylbutanoyl-ACPmalonyl-[acyl-carrier-protein] C-acyltransferase (decarboxylating) | 3-methylbutanoyl-ACP,isovaleryl-ACP + proton + Malonyl-[acyl-carrier protein] → 5-methyl-3-oxo-hexanoyl-ACP + acyl carrier protein + Carbon dioxide | cytosol | 2.3.1.41 | ECCG_RS17125 and ECCG_RS17105 | -
3OAR5M6: 5-methyl-3-oxo-hexanoyl-ACPNADP+ oxidoreductase | 5-methyl-3-oxo-hexanoyl-ACP + proton + Nicotinamide adenine dinucleotide phosphate - reduced ⇌ 5-methyl-3-hydroxy-hexanoyl-ACP + Nicotinamide adenine dinucleotide phosphate | cytosol | 1.1.1.100 | ECCG_RS17115 | -
3HAD5M6: 5-methyl-3-hydroxy-hexanoyl-ACP hydro-lyase | 5-methyl-3-hydroxy-hexanoyl-ACP → 5-methyl-trans-hex-2-enoyl-ACP + Water | cytosol | 4.2.1.59 | - | -
EAR5M6x: 5-methyl-trans-hex-2-enoyl-ACPNAD+ oxidoreductase (A-specific) | 5-methyl-trans-hex-2-enoyl-ACP + proton + Nicotinamide adenine dinucleotide - reduced → 5-methyl-hexanoyl-ACP + Nicotinamide adenine dinucleotide | cytosol | 1.3.1.9 | ECCG_RS15825 | -
3OAS5M6: 5-methyl-hexanoyl-ACPmalonyl-[acyl-carrier-protein] C-acyltransferase (decarboxylating) | 5-methyl-hexanoyl-ACP + proton + Malonyl-[acyl-carrier protein] → 7-methyl-3-oxo-octanoyl-ACP + acyl carrier protein + Carbon dioxide | cytosol | 2.3.1.41 | ECCG_RS17105 and ECCG_RS17125 | -
3OAR7M8: 7-methyl-3-oxo-octanoyl-ACPNADP+ oxidoreductase | 7-methyl-3-oxo-octanoyl-ACP + proton + Nicotinamide adenine dinucleotide phosphate - reduced ⇌ 7-methyl-3-hydroxy-octanoyl-ACP + Nicotinamide adenine dinucleotide phosphate | cytosol | 1.1.1.100 | ECCG_RS17115 | -
3HAD7M8: 7-methyl-3-hydroxy-octanoyl-ACP hydro-lyase | 7-methyl-3-hydroxy-octanoyl-ACP → 7-methyl-trans-oct-2-enoyl-ACP + Water | cytosol | 4.2.1.59 | - | -
EAR7M8x: 7-methyl-trans-oct-2-enoyl-ACPNAD+ oxidoreductase (A-specific) | 7-methyl-trans-oct-2-enoyl-ACP + proton + Nicotinamide adenine dinucleotide - reduced → 7-methyl-octanoyl-ACP + Nicotinamide adenine dinucleotide | cytosol | 1.3.1.9 | ECCG_RS15825 | -
3OAS7M8: 7-methyl-octanoyl-ACPmalonyl-[acyl-carrier-protein] C-acyltransferase (decarboxylating) | 7-methyl-octanoyl-ACP + proton + Malonyl-[acyl-carrier protein] → 9-methyl-3-oxo-decanoyl-ACP + acyl carrier protein + Carbon dioxide | cytosol | 2.3.1.41 | ECCG_RS17125 and ECCG_RS17105 | -
3OAR9M10: 9-methyl-3-oxo-decanoyl-ACPNADP+ oxidoreductase | 9-methyl-3-oxo-decanoyl-ACP + proton + Nicotinamide adenine dinucleotide phosphate - reduced ⇌ 9-methyl-3-hydroxy-decanoyl-ACP + Nicotinamide adenine dinucleotide phosphate | cytosol | 1.1.1.100 | ECCG_RS17115 | -
3HAD9M10: 9-methyl-3-hydroxy-decanoyl-ACP hydro-lyase | 9-methyl-3-hydroxy-decanoyl-ACP → 9-methyl-trans-dec-2-enoyl-ACP + Water | cytosol | 4.2.1.59 | - | -
EAR9M10x: 9-methyl-trans-dec-2-enoyl-ACPNAD+ oxidoreductase (A-specific) | 9-methyl-trans-dec-2-enoyl-ACP + proton + Nicotinamide adenine dinucleotide - reduced → 9-methyl-decanoyl-ACP + Nicotinamide adenine dinucleotide | cytosol | 1.3.1.9 | ECCG_RS15825 | -
3OAS9M10: 9-methyl-decanoyl-ACPmalonyl-[acyl-carrier-protein] C-acyltransferase (decarboxylating) | 9-methyl-decanoyl-ACP + proton + Malonyl-[acyl-carrier protein] → 11-methyl-3-oxo-dodecanoyl-ACP + acyl carrier protein + Carbon dioxide | cytosol | 2.3.1.41 | ECCG_RS17125 and ECCG_RS17105 | -
3OAR11M12: 11-methyl-3-oxo-dodecanoyl-ACPNADP+ oxidoreductase | 11-methyl-3-oxo-dodecanoyl-ACP + proton + Nicotinamide adenine dinucleotide phosphate - reduced ⇌ 11-methyl-3-hydroxy-dodecanoyl-ACP + Nicotinamide adenine dinucleotide phosphate | cytosol | 1.1.1.100 | ECCG_RS17115 | -
3HAD11M12: 11-methyl-3-hydroxy-dodecanoyl-ACP hydro-lyase | 11-methyl-3-hydroxy-dodecanoyl-ACP → 11-methyl-trans-dodec-2-enoyl-ACP + Water | cytosol | 4.2.1.59 | - | -
EAR11M12x: 11-methyl-trans-dodec-2-enoyl-ACPNAD+ oxidoreductase (A-specific) | 11-methyl-trans-dodec-2-enoyl-ACP + proton + Nicotinamide adenine dinucleotide - reduced → 11-methyl-dodecanoyl-ACP + Nicotinamide adenine dinucleotide | cytosol | 1.3.1.9 | ECCG_RS15825 | -
3OAS4M3O6: 4-methyl-3-oxo-hexanoyl-ACPmalonyl-[acyl-carrier-protein] C-acyltransferase (decarboxylating) | 2-methylbutanoyl-ACP,2-methylbutyryl-ACP + proton + Malonyl-[acyl-carrier protein] → 4-methyl-3-oxo-hexanoyl-ACP + acyl carrier protein + Carbon dioxide | cytosol | 2.3.1.41 | ECCG_RS17105 and ECCG_RS17125 | -
3OAR4M6: 4-methyl-3-oxo-hexanoyl-ACPNADP+ oxidoreductase | 4-methyl-3-oxo-hexanoyl-ACP + proton + Nicotinamide adenine dinucleotide phosphate - reduced ⇌ 4-methyl-3-hydroxy-hexanoyl-ACP + Nicotinamide adenine dinucleotide phosphate | cytosol | 1.1.1.100 | ECCG_RS17115 | -
3HAD4M6: 4-methyl-3-hydroxy-hexanoyl-ACP hydro-lyase | 4-methyl-3-hydroxy-hexanoyl-ACP → 4-methyl-trans-hex-2-enoyl-ACP + Water | cytosol | 4.2.1.59 | - | -
EAR4M6x: 4-methyl-trans-hex-2-enoyl-ACPNAD+ oxidoreductase (A-specific) | 4-methyl-trans-hex-2-enoyl-ACP + proton + Nicotinamide adenine dinucleotide - reduced → 4-methyl-hexanoyl-ACP + Nicotinamide adenine dinucleotide | cytosol | 1.3.1.9 | ECCG_RS15825 | -
3OAS4M6: 4-methyl-hexanoyl-ACPmalonyl-[acyl-carrier-protein] C-acyltransferase (decarboxylating) | 4-methyl-hexanoyl-ACP + proton + Malonyl-[acyl-carrier protein] → 6-methyl-3-oxo-octanoyl-ACP + acyl carrier protein + Carbon dioxide | cytosol | 2.3.1.41 | ECCG_RS17125 and ECCG_RS17105 | -
3OAR6M8: 6-methyl-3-oxo-octanoyl-ACPNADP+ oxidoreductase | 6-methyl-3-oxo-octanoyl-ACP + proton + Nicotinamide adenine dinucleotide phosphate - reduced ⇌ 6-methyl-3-hydroxy-octanoyl-ACP + Nicotinamide adenine dinucleotide phosphate | cytosol | 1.1.1.100 | ECCG_RS17115 | -
3HAD6M8: 6-methyl-3-hydroxy-octanoyl-ACP hydro-lyase | 6-methyl-3-hydroxy-octanoyl-ACP → 6-methyl-trans-oct-2-enoyl-ACP + Water | cytosol | 4.2.1.59 | - | -
EAR6M8x: 6-methyl-trans-oct-2-enoyl-ACPNAD+ oxidoreductase (A-specific) | 6-methyl-trans-oct-2-enoyl-ACP + proton + Nicotinamide adenine dinucleotide - reduced → 6-methyl-octanoyl-ACP + Nicotinamide adenine dinucleotide | cytosol | 1.3.1.9 | ECCG_RS15825 | -
3OAS6M8: 6-methyl-octanoyl-ACPmalonyl-[acyl-carrier-protein] C-acyltransferase (decarboxylating) | 6-methyl-octanoyl-ACP + proton + Malonyl-[acyl-carrier protein] → 8-methyl-3-oxo-decanoyl-ACP + acyl carrier protein + Carbon dioxide | cytosol | 2.3.1.41 | ECCG_RS17105 and ECCG_RS17125 | -
3OAR8M10: 8-methyl-3-oxo-decanoyl-ACPNADP+ oxidoreductase | 8-methyl-3-oxo-decanoyl-ACP + proton + Nicotinamide adenine dinucleotide phosphate - reduced ⇌ 8-methyl-3-hydroxy-decanoyl-ACP + Nicotinamide adenine dinucleotide phosphate | cytosol | 1.1.1.100 | ECCG_RS17115 | -
3HAD8M10: 8-methyl-3-hydroxy-decanoyl-ACP hydro-lyase | 8-methyl-3-hydroxy-decanoyl-ACP → 8-methyl-trans-dec-2-enoyl-ACP + Water | cytosol | 4.2.1.59 | - | -
EAR8M10x: 8-methyl-trans-dec-2-enoyl-ACPNAD+ oxidoreductase (A-specific) | 8-methyl-trans-dec-2-enoyl-ACP + proton + Nicotinamide adenine dinucleotide - reduced → 8-methyl-decanoyl-ACP + Nicotinamide adenine dinucleotide | cytosol | 1.3.1.9 | ECCG_RS15825 | -
3OAS8M10: 8-methyl-decanoyl-ACPmalonyl-[acyl-carrier-protein] C-acyltransferase (decarboxylating) | 8-methyl-decanoyl-ACP + proton + Malonyl-[acyl-carrier protein] → 10-methyl-3-oxo-dodecanoyl-ACP + acyl carrier protein + Carbon dioxide | cytosol | 2.3.1.41 | ECCG_RS17125 and ECCG_RS17105 | -
3OAR10M12: 10-methyl-3-oxo-dodecanoyl-ACPNADP+ oxidoreductase | 10-methyl-3-oxo-dodecanoyl-ACP + proton + Nicotinamide adenine dinucleotide phosphate - reduced ⇌ 10-methyl-3-hydroxy-dodecanoyl-ACP + Nicotinamide adenine dinucleotide phosphate | cytosol | 1.1.1.100 | ECCG_RS17115 | -
3HAD10M12: 10-methyl-3-hydroxy-dodecanoyl-ACP hydro-lyase | 10-methyl-3-hydroxy-dodecanoyl-ACP → 10-methyl-trans-dodec-2-enoyl-ACP + Water | cytosol | 4.2.1.59 | - | -
EAR10M12x: 10-methyl-trans-dodec-2-enoyl-ACPNAD+ oxidoreductase (A-specific) | 10-methyl-trans-dodec-2-enoyl-ACP + proton + Nicotinamide adenine dinucleotide - reduced → 10-methyl-dodecanoyl-ACP + Nicotinamide adenine dinucleotide | cytosol | 1.3.1.9 | ECCG_RS15825 | -
3OAS4M5: 4-methyl-pentanoyl-ACPmalonyl-[acyl-carrier-protein] C-acyltransferase (decarboxylating) | 4-methyl-pentanoyl-ACP + proton + Malonyl-[acyl-carrier protein] → 6-methyl-3-oxo-heptanoyl-ACP + acyl carrier protein + Carbon dioxide | cytosol | 2.3.1.41 | ECCG_RS17125 and ECCG_RS17105 | -
3OAR6M7: 6-methyl-3-oxo-heptanoyl-ACPNADP+ oxidoreductase | 6-methyl-3-oxo-heptanoyl-ACP + proton + Nicotinamide adenine dinucleotide phosphate - reduced ⇌ 6-methyl-3-hydroxy-heptanoyl-ACP + Nicotinamide adenine dinucleotide phosphate | cytosol | 1.1.1.100 | ECCG_RS17115 | -
3OAS60: 3-oxoacyl-[acyl-carrier-protein] synthase (n-C6:0) | Butyryl-ACP (n-C4:0ACP) + proton + Malonyl-[acyl-carrier protein] → 3-Oxohexanoyl-[acyl-carrier protein] + acyl carrier protein + Carbon dioxide | cytosol | 2.3.1.41 | (ECCG_RS17105 and ECCG_RS17125) or ECCG_RS10915 | -
3OAR60: 3-oxoacyl-[acyl-carrier-protein] reductase (n-C6:0) | 3-Oxohexanoyl-[acyl-carrier protein] + proton + Nicotinamide adenine dinucleotide phosphate - reduced ⇌ (R)-3-Hydroxyhexanoyl-[acyl-carrier protein] + Nicotinamide adenine dinucleotide phosphate | cytosol | 1.1.1.100 | ECCG_RS17115 | -
3HAD60: 3-hydroxyacyl-[acyl-carrier-protein] dehydratase (n-C6:0) | (R)-3-Hydroxyhexanoyl-[acyl-carrier protein] → Water + trans-Hex-2-enoyl-[acyl-carrier protein] | cytosol | 4.2.1.59 | - | -
EAR60x: enoyl-[acyl-carrier-protein] reductase (NADH) (n-C6:0) | proton + Nicotinamide adenine dinucleotide - reduced + trans-Hex-2-enoyl-[acyl-carrier protein] → Hexanoyl-ACP (n-C6:0ACP) + Nicotinamide adenine dinucleotide | cytosol | 1.3.1.9 | ECCG_RS15825 | -
3OAS80: 3-oxoacyl-[acyl-carrier-protein] synthase (n-C8:0) | proton + Hexanoyl-ACP (n-C6:0ACP) + Malonyl-[acyl-carrier protein] → 3-Oxooctanoyl-[acyl-carrier protein] + acyl carrier protein + Carbon dioxide | cytosol | 2.3.1.41 | (ECCG_RS17105 and ECCG_RS17125) or ECCG_RS10915 | -
3OAR80: 3-oxoacyl-[acyl-carrier-protein] reductase (n-C8:0) | 3-Oxooctanoyl-[acyl-carrier protein] + proton + Nicotinamide adenine dinucleotide phosphate - reduced ⇌ (R)-3-Hydroxyoctanoyl-[acyl-carrier protein] + Nicotinamide adenine dinucleotide phosphate | cytosol | 1.1.1.100 | ECCG_RS17115 | -
3HAD80: 3-hydroxyacyl-[acyl-carrier-protein] dehydratase (n-C8:0) | (R)-3-Hydroxyoctanoyl-[acyl-carrier protein] → Water + trans-Oct-2-enoyl-[acyl-carrier protein] | cytosol | 4.2.1.59 | - | -
EAR80x: enoyl-[acyl-carrier-protein] reductase (NADH) (n-C8:0) | proton + Nicotinamide adenine dinucleotide - reduced + trans-Oct-2-enoyl-[acyl-carrier protein] → Nicotinamide adenine dinucleotide + Octanoyl-ACP (n-C8:0ACP) | cytosol | 1.3.1.9 | ECCG_RS15825 | -
3OAS6M7: 6-methyl-heptanoyl-ACPmalonyl-[acyl-carrier-protein] C-acyltransferase (decarboxylating) | 6-methyl-heptanoyl-ACP + proton + Malonyl-[acyl-carrier protein] → 8-methyl-3-oxo-nonanoyl-ACP + acyl carrier protein + Carbon dioxide | cytosol | 2.3.1.41 | ECCG_RS17105 and ECCG_RS17125 | -
3OAR8M9: 8-methyl-3-oxo-nonanoyl-ACPNADP+ oxidoreductase | 8-methyl-3-oxo-nonanoyl-ACP + proton + Nicotinamide adenine dinucleotide phosphate - reduced ⇌ 8-methyl-3-hydroxy-nonanoyl-ACP + Nicotinamide adenine dinucleotide phosphate | cytosol | 1.1.1.100 | ECCG_RS17115 | -
3OAS8M9: 8-methyl-nonanoyl-ACPmalonyl-[acyl-carrier-protein] C-acyltransferase (decarboxylating) | 8-methyl-nonanoyl-ACP + proton + Malonyl-[acyl-carrier protein] → 10-methyl-3-oxo-undecanoyl-ACP + acyl carrier protein + Carbon dioxide | cytosol | 2.3.1.41 | ECCG_RS17105 and ECCG_RS17125 | -
3OAR10M11: 10-methyl-3-oxo-undecanoyl-ACPNADP+ oxidoreductase | 10-methyl-3-oxo-undecanoyl-ACP + proton + Nicotinamide adenine dinucleotide phosphate - reduced ⇌ 10-methyl-3-hydroxy-undecanoyl-ACP + Nicotinamide adenine dinucleotide phosphate | cytosol | 1.1.1.100 | ECCG_RS17115 | -
KAS14: beta-ketoacyl-ACP synthase | Acetyl-ACP + proton + Malonyl-[acyl-carrier protein] → acyl carrier protein + Acetoacetyl-ACP + Carbon dioxide | cytosol | 2.3.1.41 | (ECCG_RS17125 and ECCG_RS17105) or ECCG_RS10915 | -
3OAR40: 3-oxoacyl-[acyl-carrier-protein] reductase (n-C4:0) | Acetoacetyl-ACP + proton + Nicotinamide adenine dinucleotide phosphate - reduced ⇌ (3R)-3-Hydroxyacyl-[acyl-carrier protein] + Nicotinamide adenine dinucleotide phosphate | cytosol | 1.1.1.100 | ECCG_RS17115 | -
3HAD40: 3-hydroxyacyl-[acyl-carrier-protein] dehydratase (n-C4:0) | (3R)-3-Hydroxyacyl-[acyl-carrier protein] → But-2-enoyl-[acyl-carrier protein] + Water | cytosol | 4.2.1.59 | - | -
EAR40x: enoyl-[acyl-carrier-protein] reductase (NADH) (n-C4:0) | But-2-enoyl-[acyl-carrier protein] + proton + Nicotinamide adenine dinucleotide - reduced → Butyryl-ACP (n-C4:0ACP) + Nicotinamide adenine dinucleotide | cytosol | 1.3.1.9 | ECCG_RS15825 | -
EAR12M13x: 12-methyl-trans-tridec-2-enoyl-ACPNAD+ oxidoreductase (A-specific) | 12-methyl-trans-tridec-2-enoyl-ACP + proton + Nicotinamide adenine dinucleotide - reduced → 12-methyl-tridecanoyl-ACP + Nicotinamide adenine dinucleotide | cytosol | 1.3.1.9 | ECCG_RS15825 | -
EAR14M15x: 14-methyl-trans-pentadec-2-enoyl-ACPNAD+ oxidoreductase (A-specific) | 14-methyl-trans-pentadec-2-enoyl-ACP + proton + Nicotinamide adenine dinucleotide - reduced → 14-methyl-pentadecanoyl-ACP + Nicotinamide adenine dinucleotide | cytosol | 1.3.1.9 | ECCG_RS15825 | -
EAR4M5x: 4-methyl-trans-pent-2-enoyl-ACPNAD+ oxidoreductase (A-specific) | 4-methyl-trans-pent-2-enoyl-ACP + proton + Nicotinamide adenine dinucleotide - reduced → 4-methyl-pentanoyl-ACP + Nicotinamide adenine dinucleotide | cytosol | 1.3.1.9 | ECCG_RS15825 | -
EAR6M7x: 6-methyl-trans-hept-2-enoyl-ACPNAD+ oxidoreductase (A-specific) | 6-methyl-trans-hept-2-enoyl-ACP + proton + Nicotinamide adenine dinucleotide - reduced → 6-methyl-heptanoyl-ACP + Nicotinamide adenine dinucleotide | cytosol | 1.3.1.9 | ECCG_RS15825 | -
EAR8M9x: 8-methyl-trans-non-2-enoyl-ACPNAD+ oxidoreductase (A-specific) | 8-methyl-trans-non-2-enoyl-ACP + proton + Nicotinamide adenine dinucleotide - reduced → 8-methyl-nonanoyl-ACP + Nicotinamide adenine dinucleotide | cytosol | 1.3.1.9 | ECCG_RS15825 | -
ECOAH12: 3-hydroxyacyl-CoA dehydratase (3-hydroxyisobutyryl-CoA) | 2-Methylprop-2-enoyl-CoA + Water → (S)-3-Hydroxyisobutyryl-CoA | cytosol | 4.2.1.17 | ECCG_RS10835 or ECCG_RS03480 | -
ECOAH9: 2-Methylprop-2-enoyl-CoA (2-Methylbut-2-enoyl-CoA) | 2-methylcrotonoyl-CoA(4-) + Water ⇌ (2S,3S)-3-hydroxy-2-methylbutanoyl-CoA(4-) | cytosol | 4.2.1.17 | ECCG_RS03480 or ECCG_RS10835 | -
HACD9: 3-hydroxyacyl-CoA dehydrogenase (2-Methylacetoacetyl-CoA) | (2S,3S)-3-hydroxy-2-methylbutanoyl-CoA(4-) + Nicotinamide adenine dinucleotide ⇌ 2-methylacetoacetyl-CoA(4-) + proton + Nicotinamide adenine dinucleotide - reduced | cytosol | 1.1.1.35 | ((ECCG_RS10835 or ECCG_RS03480) and unknown gene) or (ECCG_RS03480 or ECCG_RS10835) | -
FACOAL140i: Fatty-Acid- Coenzyme A Ligase (Tetradecanoate) | ATP + Coenzyme A + tetradecanoate (n-C14:0) → AMP + Diphosphate + Tetradecanoyl-CoA (n-C14:0CoA) | cytosol | 6.2.1.3 | WP_001295492.1 or ECCG_RS13310 | -
FACOAL160i: C160 Fatty Acid Activation | ATP + Coenzyme A + Hexadecanoate (n-C16:0) → AMP + Palmitoyl-CoA (n-C16:0CoA) + Diphosphate | cytosol | 6.2.1.3 | WP_001295492.1 or ECCG_RS13310 | -
FACOAL161: Fatty-Acid- Coenzyme A Ligase (Hexadecenoate) | ATP + Coenzyme A + Hexadecenoate (n-C16:1) ⇌ AMP + Hexadecenoyl-CoA (n-C16:1CoA) + Diphosphate | cytosol | - | WP_001295492.1 or ECCG_RS13310 | -
FACOAL180i: C180 Fatty Acid Activation | ATP + Coenzyme A + octadecanoate (n-C18:0) → AMP + Diphosphate + Stearoyl-CoA (n-C18:0CoA) | cytosol | 6.2.1.3 | WP_001295492.1 or ECCG_RS13310 | -
FACOAL181i: C181 Fatty Acid Activation | ATP + Coenzyme A + octadecenoate (n-C18:1) → AMP + Octadecenoyl-CoA (n-C18:1CoA) + Diphosphate | cytosol | 6.2.1.3 | ECCG_RS13310 or WP_001295492.1 | -
FACOALAI15: fatty-acid--CoA ligase (ANTEISO15) | ATP + Coenzyme A + Fatty acid (Anteiso-C15:0) ⇌ fa4coa,Anteiso-C15:0 CoA Anteisopentadecanoyl-CoA + AMP + Diphosphate | cytosol | 6.2.1.3 | ECCG_RS13310 or WP_001295492.1 | -
FACOALAI17: fatty-acid--CoA ligase (ANTEISO17) | ATP + Coenzyme A + Fatty acid (Anteiso-C17:0) ⇌ fa12coa,Anteiso-C17:0 CoA Anteisoheptadecanoyl-CoA + AMP + Diphosphate | cytosol | 6.2.1.3 | WP_001295492.1 or ECCG_RS13310 | -
FACOALI14: fatty-acid--CoA ligase (ISO14) | ATP + Coenzyme A + Fatty acid (Iso-C14:0) ⇌ AMP + fa1coa,Iso-C14:0 CoA Isotetradecanoyl-CoA + Diphosphate | cytosol | 6.2.1.3 | WP_001295492.1 or ECCG_RS13310 | -
FACOALI15: fatty-acid--CoA ligase (ISO15) | ATP + Coenzyme A + Fatty acid (Iso-C15:0) ⇌ AMP + fa3coa,Iso-C15:0 CoA Isopentadecanoyl-CoA + Diphosphate | cytosol | 6.2.1.3 | ECCG_RS13310 or WP_001295492.1 | -
FACOALI16: fatty-acid--CoA ligase (ISO16) | ATP + Coenzyme A + Fatty acid (iso-C16:0) ⇌ AMP + fa6coa,Iso-C16:0 CoA Isohexadecanoyl-CoA + Diphosphate | cytosol | 6.2.1.3 | WP_001295492.1 or ECCG_RS13310 | -
FACOALI17: fatty-acid--CoA ligase (ISO17) | ATP + Coenzyme A + Fatty acid (Iso-C17:0) ⇌ AMP + fa11coa, Iso-C17:0 CoA Isoheptadecanoyl-CoA + Diphosphate | cytosol | 6.2.1.3 | ECCG_RS13310 or WP_001295492.1 | -
HACD1: 3-hydroxyacyl-CoA dehydrogenase (acetoacetyl-CoA) | Acetoacetyl-CoA + proton + Nicotinamide adenine dinucleotide - reduced ⇌ (S)-3-hydroxybutanoyl-CoA(4-) + Nicotinamide adenine dinucleotide | cytosol | 1.1.1.35 | ((ECCG_RS10835 or ECCG_RS03480) and unknown gene) or (ECCG_RS03480 or ECCG_RS10835) | -
ECOAH1: 3-hydroxyacyl-CoA dehydratase (3-hydroxybutanoyl-CoA) | (S)-3-hydroxybutanoyl-CoA(4-) ⇌ crotonoyl-CoA(4-) + Water | cytosol | 4.2.1.17 | ECCG_RS10835 or ECCG_RS03480 | -
HACD2: 3-hydroxyacyl-CoA dehydrogenase (3-oxohexanoyl-CoA) | 3-Oxohexanoyl-CoA + proton + Nicotinamide adenine dinucleotide - reduced ⇌ (S)-3-Hydroxyhexanoyl-CoA + Nicotinamide adenine dinucleotide | cytosol | 1.1.1.35 | (unknown gene and (ECCG_RS10835 or ECCG_RS03480)) or (ECCG_RS10835 or ECCG_RS03480) | -
HACD3: 3-hydroxyacyl-CoA dehydrogenase (3-oxooctanoyl-CoA) | 3-Oxooctanoyl-CoA + proton + Nicotinamide adenine dinucleotide - reduced ⇌ (S)-3-Hydroxyoctanoyl-CoA + Nicotinamide adenine dinucleotide | cytosol | 1.1.1.35 | (unknown gene and (ECCG_RS10835 or ECCG_RS03480)) or (ECCG_RS10835 or ECCG_RS03480) | -
ECOAH3: 3-hydroxyacyl-CoA dehydratase (3-hydroxyoctanoyl-CoA) | (S)-3-Hydroxyoctanoyl-CoA ⇌ Water + trans-Oct-2-enoyl-CoA | cytosol | 4.2.1.17 | ECCG_RS10835 or ECCG_RS03480 | -
HACD4: 3-hydroxyacyl-CoA dehydrogenase (3-oxodecanoyl-CoA) | 3-Oxodecanoyl-CoA + proton + Nicotinamide adenine dinucleotide - reduced ⇌ (S)-3-Hydroxydecanoyl-CoA + Nicotinamide adenine dinucleotide | cytosol | 1.1.1.35 | (unknown gene and (ECCG_RS03480 or ECCG_RS10835)) or (ECCG_RS03480 or ECCG_RS10835) | -
ECOAH4: 3-hydroxyacyl-CoA dehydratase (3-hydroxydecanoyl-CoA) | (S)-3-Hydroxydecanoyl-CoA ⇌ trans-Dec-2-enoyl-CoA + Water | cytosol | 4.2.1.17 | ECCG_RS10835 or ECCG_RS03480 | -
HACD5: 3-hydroxyacyl-CoA dehydrogenase (3-oxododecanoyl-CoA) | 3-Oxododecanoyl-CoA + proton + Nicotinamide adenine dinucleotide - reduced ⇌ (S)-3-Hydroxydodecanoyl-CoA + Nicotinamide adenine dinucleotide | cytosol | 1.1.1.35 | (unknown gene and (ECCG_RS03480 or ECCG_RS10835)) or (ECCG_RS10835 or ECCG_RS03480) | -
ECOAH5: 3-hydroxyacyl-CoA dehydratase (3-hydroxydodecanoyl-CoA) | (S)-3-Hydroxydodecanoyl-CoA ⇌ trans-Dodec-2-enoyl-CoA + Water | cytosol | 4.2.1.17 | ECCG_RS03480 or ECCG_RS10835 | -
HACD6: 3-hydroxyacyl-CoA dehydrogenase (3-oxotetradecanoyl-CoA) | 3-Oxotetradecanoyl-CoA + proton + Nicotinamide adenine dinucleotide - reduced ⇌ (S)-3-Hydroxytetradecanoyl-CoA + Nicotinamide adenine dinucleotide | cytosol | 1.1.1.35 | (unknown gene and (ECCG_RS03480 or ECCG_RS10835)) or (ECCG_RS10835 or ECCG_RS03480) | -
ECOAH6: 3-hydroxyacyl-CoA dehydratase (3-hydroxytetradecanoyl-CoA) | (S)-3-Hydroxytetradecanoyl-CoA ⇌ Water + trans-Tetradec-2-enoyl-CoA | cytosol | 4.2.1.17 | ECCG_RS10835 or ECCG_RS03480 | -
HACD7: 3-hydroxyacyl-CoA dehydrogenase (3-oxohexadecanoyl-CoA) | 3-oxopalmitoyl-CoA(4-) + proton + Nicotinamide adenine dinucleotide - reduced ⇌ (S)-3-Hydroxyhexadecanoyl-CoA + Nicotinamide adenine dinucleotide | cytosol | 1.1.1.35 | (unknown gene and (ECCG_RS10835 or ECCG_RS03480)) or (ECCG_RS10835 or ECCG_RS03480) | -
ECOAH7: 3-hydroxyacyl-CoA dehydratase (3-hydroxyhexadecanoyl-CoA) | (S)-3-Hydroxyhexadecanoyl-CoA ⇌ Water + trans-Hexadec-2-enoyl-CoA | cytosol | 4.2.1.17 | ECCG_RS03480 or ECCG_RS10835 | -
HADPCOADH3: 3-hydroxyadipyl-CoA dehydrogenase (NADH) | (3S)-3-Hydroxyadipyl-CoA + Nicotinamide adenine dinucleotide → proton + Nicotinamide adenine dinucleotide - reduced + 3-Oxoadipyl-CoA | cytosol | 1.1.1.35 | (unknown gene and (ECCG_RS03480 or ECCG_RS10835)) or (ECCG_RS10835 or ECCG_RS03480) | -
RE0578C: Palmitoyl Coenzyme A Hydrolase | docosanoylcoa + Water ⇌ Coenzyme A + Behenic acid + proton | cytosol | - | ECCG_RS21710 or ECCG_RS11685 | -
RE0579C: Palmitoyl Coenzyme A Hydrolase | Water + tetracosanoyl-CoA (n-C24:0CoA) ⇌ Coenzyme A + proton + lignocerate | cytosol | 3.1.2.2 | ECCG_RS11685 or ECCG_RS21710 | -
RE3237C: RE3237 | Water + nervonyl coenzyme A ⇌ Coenzyme A + proton + nervonate | cytosol | - | ECCG_RS11685 or ECCG_RS21710 | -
RE3238C: RE3238 | 11-cis-eicosenoyl-CoA + Water ⇌ Eicosenoic acid + Coenzyme A + proton | cytosol | - | ECCG_RS11685 or ECCG_RS21710 | -
RE3239C: RE3239 | cis-13-docosenoyl-CoA + Water ⇌ Coenzyme A + docosenoic acid (C22:1) + proton | cytosol | - | ECCG_RS21710 or ECCG_RS11685 | -